Renz2020 - GEM of Human alveolar macrophage with SARS-CoV-2 (MSBIDynamics/HMPV-Host-VBOF): Limonene and pinene degradation
Organism: an organism or community that the file does not name
6 reactions.
The model file names no subsystems; reactions are grouped by the subsystem or pathway that their identifiers have in BiGG, VMH, KEGG or MetaCyc, so a group may be only a fragment of its pathway.

- Cis-2-Methyl-5-isopropylhexa-2,5-dienoyl-CoA + H2O <-> 3-Hydroxy-2,6-dimethyl-5-methylene-heptanoyl-CoA in the mitochondrion. Cis-2-Methyl-5-isopropylhexa-2,5-dienoyl-CoA hydro-lyase (m) (EC 4.2.1.17), no gene assigned.
- H2O + Trans-2-Methyl-5-isopropylhexa-2,5-dienoyl-CoA <-> 3-Hydroxy-2,6-dimethyl-5-methylene-heptanoyl-CoA in the mitochondrion. Trans-2-Methyl-5-isopropylhexa-2,5-dienoyl-CoA hydro-lyase (m) (EC 4.2.1.17), no gene assigned.
- Cis-2-Methyl-5-isopropylhexa-2,5-dienoyl-CoA + H2O <-> 3-Hydroxy-2,6-dimethyl-5-methylene-heptanoyl-CoA in the peroxisome. Cis-2-Methyl-5-isopropylhexa-2,5-dienoyl-CoA hydro-lyase (x) (EC 4.2.1.17), no gene assigned.
- H2O + Trans-2-Methyl-5-isopropylhexa-2,5-dienoyl-CoA <-> 3-Hydroxy-2,6-dimethyl-5-methylene-heptanoyl-CoA in the peroxisome. Trans-2-Methyl-5-isopropylhexa-2,5-dienoyl-CoA hydro-lyase (x) (EC 4.2.1.17), no gene assigned.
- H2O + NAD+ + Perillyl aldehyde -> 2 H+ + NADH + Perillic acid in the cytoplasm. Perillyl aldehyde:NAD+ oxidoreductase (EC 1.2.1.3), no gene assigned.
- H2O + NAD+ + Perillyl aldehyde -> 2 H+ + NADH + Perillic acid in the mitochondrion. Perillyl aldehyde:NAD+ oxidoreductase (m) (EC 1.2.1.3), no gene assigned.